iIT341 (areias03/tmCOM): THF Metabolism
Organism: Helicobacter pylori 26695
5 reactions and 2 genes.

reaction | equation | compartment | EC | gene rule | PMID
_5,10-methylenetetrahydrofolate reductase (NADH) | 2 H+ + Nicotinamide adenine dinucleotide - reduced + 5,10-Methylenetetrahydrofolate => Nicotinamide adenine dinucleotide + 5-Methyltetrahydrofolate | cytosol | 1.5.1.20 | - | -
methylenetetrahydrofolate dehydrogenase (NADP) | Nicotinamide adenine dinucleotide phosphate + 5,10-Methylenetetrahydrofolate <=> 5,10-Methenyltetrahydrofolate + Nicotinamide adenine dinucleotide phosphate - reduced | cytosol | 1.5.1.5 | HP0577 | -
methenyltetrahydrofolate cyclohydrolase | 5,10-Methenyltetrahydrofolate + H2O <=> 10-Formyltetrahydrofolate + H+ | cytosol | 3.5.4.9 | HP0577 | -
formyltetrahydrofolate deformylase | 10-Formyltetrahydrofolate + H2O => H+ + Formate + 5,6,7,8-Tetrahydrofolate | cytosol | 3.5.1.10 | HP1434 | -
formate-tetrahydrofolate ligase | ATP + Formate + 5,6,7,8-Tetrahydrofolate => 10-Formyltetrahydrofolate + Phosphate + ADP | cytosol | 6.3.4.3 | HP0577 | -

Genes: HP0577, HP1434